Cardiolipin Biosynthesis CL(11:0/13:0/15:0/18:2(9Z,11Z)) (PW185227)

Organism: Homo sapiens
Category: Metabolic

Summary
Cardiolipin (CL) is an important component of the inner mitochondrial membrane where it constitutes about 20% of the total lipid composition. It is essential for the optimal function of numerous enzymes that are involved in mitochondrial energy metabolism (Wikipedia). Cardiolipin biosynthesis occurs mainly in the mitochondria, but there also exists an alternative synthesis route for CDP-diacylglycerol that takes place in the endoplasmic reticulum. This second route may supplement this pathway. All membrane-localized enzymes are coloured dark green in the image. First, dihydroxyacetone phosphate (or glycerone phosphate) from glycolysis is used by the cytosolic enzyme glycerol-3-phosphate dehydrogenase [NAD(+)] to synthesize sn-glycerol 3-phosphate. Second, the mitochondrial outer membrane enzyme glycerol-3-phosphate acyltransferase esterifies an acyl-group to the sn-1 position of sn-glycerol 3-phosphate to form 1-acyl-sn-glycerol 3-phosphate (lysophosphatidic acid or LPA). Third, the enzyme 1-acyl-sn-glycerol-3-phosphate acyltransferase converts LPA into phosphatidic acid (PA or 1,2-diacyl-sn-glycerol 3-phosphate) by esterifying an acyl-group to the sn-2 position of the glycerol backbone. PA is then transferred to the inner mitochondrial membrane to continue cardiolipin synthesis. Fourth, magnesium-dependent phosphatidate cytidylyltransferase catalyzes the conversion of PA into CDP-diacylglycerol. Fifth, CDP-diacylglycerol--glycerol-3-phosphate 3-phosphatidyltransferase synthesizes phosphatidylglycerophosphate (PGP). Sixth, phosphatidylglycerophosphatase and protein-tyrosine phosphatase dephosphorylates PGP to form phosphatidylglycerol (PG). Last, cardiolipin synthase catalyzes the synthesis of cardiolipin by transferring a phosphatidyl group from a second CDP-diacylglycerol to PG. It requires a divalent metal cation cofactor.

Reactions among these elements
1. Dihydroxyacetone phosphate + NADH => Glycerol 3-phosphate + NAD; enzyme: Glycerol-3-phosphate dehydrogenase [NAD(+)], cytoplasmic (GPD1)

Proteins
Glycerol-3-phosphate dehydrogenase [NAD(+)], cytoplasmic (GPD1, P21695); 1-Acyl-sn-glycerol-3-phosphate acyltransferase epsilon (AGPAT5, Q9NUQ2); Phosphatidate cytidylyltransferase 2 (CDS2, O95674); CDP-diacylglycerol--glycerol-3-phosphate 3-phosphatidyltransferase, mitochondrial (PGS1, Q32NB8); Phosphatidylglycerophosphatase and protein-tyrosine phosphatase 1 (PTPMT1, Q8WUK0); Cardiolipin synthase (CRLS1, Q9UJA2); Glycerol-3-phosphate acyltransferase

Genes in the diagram
GPAM

Metabolites
Coenzyme A; Cytidine monophosphate; Cytidine triphosphate; Dihydroxyacetone phosphate; Glycerol 3-phosphate; Hydrogen Ion; NAD; NADH; PG(16:0/16:0); Phosphate; Pyrophosphate; Tridecanoyl-CoA; Undecanoyl-CoA; Water

References
PMID 16678169, PMID 21173190, PMID 22409430, PMID 18238778, PMID 16460752